AGORA2 Streptococcus pyogenes A20: Pentose phosphate pathway
Organism: Streptococcus pyogenes A20
12 reactions and 13 genes.

- 2-Dehydro-3-deoxy-D-gluconate 6-phosphate <-> Glyceraldehyde 3-phosphate + Pyruvate in the cytosol. 2-dehydro-3-deoxy-D-gluconate-6-phosphate (EC 4.1.2.14), encoded by A20_RS02710 and A20_RS02710.
- 2-deoxy-D-ribose 5-phosphate(2-) <-> Acetaldehyde + Glyceraldehyde 3-phosphate in the cytosol. 2-Deoxy-D-ribose-5-phosphate acetaldehyde-lyase (EC 4.1.2.4), encoded by A20_RS07835.
- Glyceraldehyde 3-phosphate + Sedoheptulose 7-phosphate <-> D-Erythrose 4-phosphate + D-Fructose 6-phosphate in the cytosol. Transaldolase (EC 2.2.1.2), encoded by A20_RS08570 or A20_RS06830 or A20_RS08215.
- Sedoheptulose 1,7-bisphosphate <-> Dihydroxyacetone phosphate + D-Erythrose 4-phosphate in the cytosol. Sedoheptulose 1,7-bisphosphate D-glyceraldehyde-3-phosphate-lyase (EC 4.1.2.13), encoded by A20_RS07940.
- D-Erythrose 4-phosphate + D-xylulose 5-phosphate(2-) <-> D-Fructose 6-phosphate + Glyceraldehyde 3-phosphate in the cytosol. Transketolase (EC 2.2.1.1), encoded by A20_RS06825.
- alpha-D-Ribose 5-phosphate + D-xylulose 5-phosphate(2-) <-> Glyceraldehyde 3-phosphate + Sedoheptulose 7-phosphate in the cytosol. Transketolase (EC 2.2.1.1), encoded by A20_RS06825.
- ATP + Sedoheptulose 7-phosphate -> ADP + H+ + Sedoheptulose 1,7-bisphosphate in the cytosol. ATPSedoheptulose 7-phosphate 1-phosphotransferase (EC 2.7.1.11), encoded by A20_RS04900.
- alpha-D-Ribose 1-phosphate <-> alpha-D-Ribose 5-phosphate in the cytosol. Phosphopentomutase (EC 5.4.2.-, 5.4.2.2, 5.4.2.7), encoded by A20_RS03525.
- ATP + alpha-D-Ribose 5-phosphate <-> AMP + H+ + 5-Phospho-alpha-D-ribose 1-diphosphate in the cytosol. Phosphoribosylpyrophosphate Synthetase (EC 2.7.6.1), encoded by A20_RS00245 or A20_RS04225.
- alpha-D-Ribose 5-phosphate <-> D-ribulose 5-phosphate(2-) in the cytosol. Ribose-5-Phosphate Isomerase (EC 5.3.1.6), encoded by A20_RS03520.
- D-ribulose 5-phosphate(2-) <-> D-xylulose 5-phosphate(2-) in the cytosol. Ribulose 5-Phosphate 3-Epimerase (EC 5.1.3.1), encoded by A20_RS01280.
- 2-Deoxy-D-ribose 1-phosphate <-> 2-deoxy-D-ribose 5-phosphate(2-) in the cytosol. 2-Deoxy-D-Ribose 1-Phosphate 1, 5-Phosphomutase Ec:5.4.2.7, encoded by A20_RS03525.